# Phospholipid Biosynthesis CL(14:1(9Z)/16:1(11Z)/20:1(11Z)/22:1(9Z)) (PW760435)

Organism: Escherichia coli
Category: Metabolic

## Description
Phospholipids are membrane components in E. coli. The major phospholipids of E. coli are phosphatidylethanolamine, phosphatidylglycerol and cardiolipin. All phospholipids contain sn-glycerol-3-phosphate esterified with fatty acids at the sn-1 and sn-2 positions. The reaction starts from a glycerone phosphate (dihydroxyacetone phosphate) produced in glycolysis. The glycerone phosphate is transformed to a sn-glycerol 3-phosphate (glycerol 3 phosphate) by NADPH driven glycerol-3-phosphate dehydrogenase. Sn-glycerol 3-phosphate is transformed to a 1-acyl-sn-glycerol 3-phosphate(1-oleyl-2-lyso-phosphatidate , 1-palmitoylglycerol 3-phosphate , 1-stearoyl-sn-glycerol 3-phosphate). This can be achieve by a sn-glycerol-3-phosphate 1-0-acyltransferase that interacts either with a long-chain acyl-CoA or with an acyl-[acp]. The 1-acyl-sn-glycerol 3-phosphate is transformed into a 1,2-diacyl-sn-glycerol 3-phosphate through a 1-acylglycerol-3-phosphate O-acyltransferase. This compound is then converted into a CPD-diacylglycerol through a CTP (phosphatidate cytididyltransferase. CPD-diacylglycerol can be transformed either to a L-1-phosphatidylserine or a L-1-phosphatidylglycerol-phosphate through a phosphatidylserine synthase or a phosphatidylglycerophosphate synthase respectively. The L-1-phosphatidylserine transforms into L-1-phosphatidylethanolamine through a phosphatidylserine decarboxylase, o the other hand L-1-phosphatidylglycerol-phosphate gets transformed into a L-1-phosphatidyl-glycerol through a phosphatidylglycerophosphatase. These 2 products combines produce a cardiolipin and a ethanolamine. The L-1 phosphatidyl-glycerol can also interact with cardiolipin synthase resulting in a glycerol and a cardiolipin.

## References
PMID 26443744